One subsystem of Lactobacillus collinoides strain 237 (Tjmoutinho/Lactobacillus), a genome-scale metabolic model of Secundilactobacillus collinoides: 6 reactions and 1 gene.
The model file names no subsystems; reactions are grouped by the subsystem or pathway that their identifiers have in BiGG, VMH, KEGG or MetaCyc, so a group may be only a fragment of its pathway.

- 4-Coumaroyl-CoA + Pelargonin ⇌ CoA + Pelargonidin 3-O-beta-D-glucoside 5-O-(6-coumaroyl-beta-D-glucoside) in the cytosol. hydroxycinnamoyl-CoA:anthocyanidin 3,5-diglucoside 5-O-glucoside-6'''-O-hydroxycinnamoyltransferase (EC 2.3.1.153), encoded by 33960_._6_._peg_._1677.
- Caffeoyl-CoA + Cyanin ⇌ CoA + Cyanidin 3-glucoside 5-caffeoylglucoside in the cytosol. hydroxycinnamoyl-CoA:anthocyanidin 3,5-diglucoside 5-O-glucoside-6'''-O-hydroxycinnamoyltransferase (EC 2.3.1.153), encoded by 33960_._6_._peg_._1677.
- Caffeoyl-CoA + Delphin ⇌ CoA + Delphinidin 3-glucoside 5-caffoyl-glucoside in the cytosol. hydroxycinnamoyl-CoA:anthocyanidin 3,5-diglucoside 5-O-glucoside-6'''-O-hydroxycinnamoyltransferase (EC 2.3.1.153), encoded by 33960_._6_._peg_._1677.
- 4-Coumaroyl-CoA + Delphin ⇌ CoA + Delphinidin 3-O-beta-D-glucoside 5-O-(6-coumaroyl-beta-D-glucoside) in the cytosol. hydroxycinnamoyl-CoA:anthocyanidin 3,5-diglucoside 5-O-glucoside-6'''-O-hydroxycinnamoyltransferase (EC 2.3.1.153), encoded by 33960_._6_._peg_._1677.
- Caffeoyl-CoA + Pelargonin ⇌ CoA + Pelargonidin 3-glucoside 5-caffeoylglucoside in the cytosol. hydroxycinnamoyl-CoA:anthocyanidin 3,5-diglucoside 5-O-glucoside-6'''-O-hydroxycinnamoyltransferase (EC 2.3.1.153), encoded by 33960_._6_._peg_._1677.
- 4-Coumaroyl-CoA + Cyanin ⇌ CoA + Cyanidin 3-O-beta-D-glucoside 5-O-(6-coumaroyl-beta-D-glucoside) in the cytosol. hydroxycinnamoyl-CoA:anthocyanidin 3,5-diglucoside 5-O-glucoside-6'''-O-hydroxycinnamoyltransferase (EC 2.3.1.153), encoded by 33960_._6_._peg_._1677.

Subsystem: Anthocyanin biosynthesis